Growth in Saccharomyces cerevisiae S288C
Subsystem of The Consensus Genome-Scale Metabolic Model of Yeast (hongzhonglu/digital_cell_course), a genome-scale metabolic model of Saccharomyces cerevisiae S288C. It holds 9 reactions.

1. lipid pseudoreaction - merge
   lipid backbone + lipid chain => lipid  (cytoplasm)
   Evidence: PMID 18687109
   Note: pseudo-reaction part of the SLIMEr formalism (PR #112); units in mg/gDWh

2. biomass pseudoreaction
   55.3 ATP + 55.3 H2O + lipid + protein + carbohydrate + RNA + DNA + cofactor + ion => 55.3 ADP + biomass + 55.3 H+ + 55.3 phosphate  (cytoplasm)

3. non-growth associated maintenance reaction
   ATP + H2O => ADP + H+ + phosphate  (cytoplasm)

4. protein pseudoreaction
   0.527012 Ala-tRNA(Ala) + 0.184592 Arg-tRNA(Arg) + 0.11682 Asn-tRNA(Asn) + 0.341731 Asp-tRNA(Asp) + 0.00758126 Cys-tRNA(Cys) + 0.12107 Gln-tRNA(Gln) + 0.34667 Glu-tRNA(Glu) + 0.333575 Gly-tRNA(Gly) + 0.0761572 His-tRNA(His) + 0.22135 Ile-tRNA(Ile) + 0.340467 Leu-tRNA(Leu) + 0.328751 Lys-tRNA(Lys) + 0.0582379 Met-tRNA(Met) + 0.153808 Phe-tRNA(Phe) + 0.189187 Pro-tRNA(Pro) + 0.212964 Ser-tRNA(Ser) + 0.219857 Thr-tRNA(Thr) + 0.0326224 Trp-tRNA(Trp) + 0.117165 Tyr-tRNA(Tyr) + 0.30394 Val-tRNA(Val) => 0.527012 tRNA(Ala) + 0.184592 tRNA(Arg) + 0.11682 tRNA(Asn) + 0.341731 tRNA(Asp) + 0.00758126 tRNA(Cys) + 0.12107 tRNA(Gln) + 0.34667 tRNA(Glu) + 0.333575 tRNA(Gly) + 0.0761572 tRNA(His) + 0.22135 tRNA(Ile) + 0.340467 tRNA(Leu) + 0.328751 tRNA(Lys) + 0.0582379 tRNA(Met) + 0.153808 tRNA(Phe) + 0.189187 tRNA(Pro) + 0.212964 tRNA(Ser) + 0.219857 tRNA(Thr) + 0.0326224 tRNA(Trp) + 0.117165 tRNA(Tyr) + 0.30394 tRNA(Val) + protein  (cytoplasm)

5. carbohydrate pseudoreaction
   0.748515 (1->3)-beta-D-glucan [cell envelope] + 0.250092 (1->6)-beta-D-glucan [cell envelope] + 0.361415 glycogen [cytoplasm] + 0.71094 mannan [cytoplasm] + 0.138276 trehalose [cytoplasm] => carbohydrate [cytoplasm]

6. RNA pseudoreaction
   0.0445348 AMP + 0.0432762 CMP + 0.0445348 GMP + 0.0579921 UMP => RNA  (cytoplasm)

7. DNA pseudoreaction
   0.0036 dAMP + 0.0024 dCMP + 0.0024 dGMP + 0.0036 dTMP => DNA  (cytoplasm)

8. cofactor pseudoreaction
   0.00019 coenzyme A + 1e-05 FAD + 0.00265 NAD + 0.00015 NADH + 0.00057 NADP(+) + 0.0027 NADPH + 0.00099 riboflavin + 1.2e-06 TDP + 6.34e-05 THF + 1e-06 heme a => cofactor  (cytoplasm)
   Note: added for BiomassUpdate (PR #174)

9. ion pseudoreaction
   3.04e-05 iron(2+) + 0.00363 potassium + 0.00397 sodium + 0.02 sulphate + 0.00129 chloride + 0.00273 Mn(2+) + 0.000748 Zn(2+) + 0.000217 Ca(2+) + 0.00124254 Mg(2+) + 0.000659 Cu2(+) => ion  (cytoplasm)
   Note: added for BiomassUpdate (PR #174)